# Glyoxylate and dicarboxylate metabolism - Rhizobium sp. Y9
KEGG pathway rhiy00630
Organism: Rhizobium sp. Y9 (Prokaryotes > Bacteria > Alphaproteobacteria > Rhizobium)
Genes are placed on KEGG's reference pathway by orthology. The organism may not use every step.
Only part of this genome's gene assignments is listed here.
Class: Metabolism > Carbohydrate metabolism

## Glyoxylate cycle (module M00012, complete in this genome)
1) Acetyl-CoA + Oxaloacetate <=> Citrate. Citrate + CoA <=> Acetyl-CoA + H2O + Oxaloacetate (R00351, EC 2.3.3.1). Catalysed by citrate synthase: BLX90_05090.
2) Citrate <=> cis-Aconitate. Citrate <=> cis-Aconitate + H2O (R01325, EC 4.2.1.3). Catalysed by aconitate hydratase 2 / 2-methylisocitrate dehydratase: BLX90_13610; aconitate hydratase A / 2-methylisocitrate dehydratase: BLX90_10910, BLX90_23230.
3) cis-Aconitate <=> Isocitrate. Isocitrate <=> cis-Aconitate + H2O (R01900, EC 4.2.1.3). Catalysed by aconitate hydratase 2 / 2-methylisocitrate dehydratase: BLX90_13610; aconitate hydratase A / 2-methylisocitrate dehydratase: BLX90_10910, BLX90_23230.
4) Isocitrate => Glyoxylate. Isocitrate <=> Succinate + Glyoxylate (R00479, EC 4.1.3.1). Catalysed by isocitrate/methylisocitrate lyase: BLX90_01325.
5) Acetyl-CoA + Glyoxylate <=> (S)-Malate. (S)-Malate + CoA <=> Acetyl-CoA + H2O + Glyoxylate (R00472, EC 2.3.3.9). Catalysed by malate synthase: BLX90_11870.
6) (S)-Malate <=> Oxaloacetate. (S)-Malate + NAD+ <=> Oxaloacetate + NADH + H+ (R00342, EC 1.1.1.37). Catalysed by malate dehydrogenase: BLX90_10675.

## Propanoyl-CoA metabolism, propanoyl-CoA => succinyl-CoA (module M00741, complete in this genome)
1) Propanoyl-CoA => (S)-Methylmalonyl-CoA. ATP + Propanoyl-CoA + HCO3- <=> ADP + Orthophosphate + (S)-Methylmalonyl-CoA (R01859, EC 6.4.1.3). Catalysed by propionyl-CoA carboxylase alpha subunit: BLX90_16115; propionyl-CoA carboxylase beta subunit: BLX90_16130; acetyl-CoA/propionyl-CoA/long-chain acyl-CoA carboxylase, biotin carboxylase, biotin carboxyl carrier protein: BLX90_18035.
2) (S)-Methylmalonyl-CoA => (R)-Methylmalonyl-CoA. (R)-Methylmalonyl-CoA <=> (S)-Methylmalonyl-CoA (R02765, EC 5.1.99.1). Catalysed by methylmalonyl-CoA/ethylmalonyl-CoA epimerase: BLX90_16105.
3) (R)-Methylmalonyl-CoA <=> Succinyl-CoA (R00833, EC 5.4.99.2). Catalysed by methylmalonyl-CoA mutase: BLX90_16110.

## Further reactions
Acetyl-CoA => Acetoacetyl-CoA. 2 Acetyl-CoA <=> CoA + Acetoacetyl-CoA (R00238, EC 2.3.1.9). Catalysed by acetyl-CoA C-acetyltransferase: BLX90_00755, BLX90_10145, BLX90_11305.
Acetoacetyl-CoA => (R)-3-Hydroxybutanoyl-CoA. (R)-3-Hydroxybutanoyl-CoA + NADP+ <=> Acetoacetyl-CoA + NADPH + H+ (R01977, EC 1.1.1.36). Catalysed by acetoacetyl-CoA reductase: BLX90_11310.
(2S)-Ethylmalonyl-CoA <=> (2R)-Ethylmalonyl-CoA (R09979, EC 5.1.99.1). Catalysed by methylmalonyl-CoA/ethylmalonyl-CoA epimerase: BLX90_16105.
2-Phosphoglycolate => Glycolate. 2-Phosphoglycolate + H2O <=> Glycolate + Orthophosphate (R01334, EC 3.1.3.18). Catalysed by phosphoglycolate phosphatase: BLX90_01770, BLX90_05520, BLX90_05955.
Glycolate + Oxygen <=> Glyoxylate + Hydrogen peroxide (R00475, EC 1.1.3.15). Catalysed by glycolate dehydrogenase FAD-linked subunit: BLX90_01595; glycolate dehydrogenase FAD-binding subunit: BLX90_01600; glycolate dehydrogenase iron-sulfur subunit: BLX90_01605.
Hydrogen peroxide => Oxygen. 2 Hydrogen peroxide <=> Oxygen + 2 H2O (R00009, EC 1.11.1.6). Catalysed by catalase: BLX90_22080.
Glycine => L-Serine. 5,10-Methylenetetrahydrofolate + Glycine + H2O <=> Tetrahydrofolate + L-Serine (R00945, EC 2.1.2.1). Catalysed by glycine hydroxymethyltransferase: glyA (BLX90_04090).
Hydroxypyruvate => D-Glycerate. D-Glycerate + NAD+ <=> Hydroxypyruvate + NADH + H+ (R01388, EC 1.1.1.26, 1.1.1.29, 1.1.1.81). Catalysed by glyoxylate reductase: BLX90_12000; glycerate dehydrogenase: BLX90_17695; glyoxylate/hydroxypyruvate reductase: BLX90_18945, BLX90_20110.
Hydroxypyruvate => D-Glycerate. D-Glycerate + NADP+ <=> Hydroxypyruvate + NADPH + H+ (R01392, EC 1.1.1.79, 1.1.1.81). Catalysed by glyoxylate/hydroxypyruvate reductase: BLX90_18945, BLX90_20110.
Glycine => Ammonia. Glycine + Tetrahydrofolate + NAD+ <=> 5,10-Methylenetetrahydrofolate + Ammonia + CO2 + NADH + H+ (R01221, EC 1.4.1.27). Catalysed by glycine cleavage system P protein (glycine dehydrogenase): BLX90_05565; dihydrolipoyl dehydrogenase: BLX90_05165, BLX90_10640; glycine cleavage system T protein (aminomethyltransferase): gcvT (BLX90_05555).
Oxalate => Formate. Oxalate <=> Formate + CO2 (R00522, EC 4.1.1.2). Catalysed by oxalate decarboxylase: BLX90_22335.
Formate <=> CO2. Formate + NAD+ <=> H+ + CO2 + NADH (R00519, EC 1.17.1.9). Catalysed by formate dehydrogenase major subunit: BLX90_21935; formate dehydrogenase subunit delta: BLX90_21940.
Glycolate <=> Glyoxylate. Glycolate + NADP+ <=> Glyoxylate + NADPH + H+ (R00465, EC 1.1.1.79). Catalysed by glyoxylate/hydroxypyruvate reductase: BLX90_18945, BLX90_20110.
Glycolate => Glyoxylate. Glycolate + Acceptor <=> Glyoxylate + Reduced acceptor (R00476, EC 1.1.99.14). Catalysed by glycolate dehydrogenase FAD-linked subunit: BLX90_01595; glycolate dehydrogenase FAD-binding subunit: BLX90_01600; glycolate dehydrogenase iron-sulfur subunit: BLX90_01605.
Glycolate <=> Glyoxylate. Glycolate + NAD+ <=> Glyoxylate + NADH + H+ (R00717, EC 1.1.1.26, 1.1.1.29). Catalysed by glyoxylate reductase: BLX90_12000; glycerate dehydrogenase: BLX90_17695.
L-Glutamate => L-Glutamine. ATP + L-Glutamate + Ammonia <=> ADP + Orthophosphate + L-Glutamine (R00253, EC 6.3.1.2). Catalysed by glutamine synthetase: BLX90_01295, BLX90_06685, BLX90_08270, BLX90_09545, BLX90_12545.
Hydroxypyruvate <=> 2-Hydroxy-3-oxopropanoate (R01394, EC 5.3.1.22). Catalysed by hydroxypyruvate isomerase: BLX90_13335.
D-Glycerate <=> 2-Hydroxy-3-oxopropanoate. D-Glycerate + NAD+ <=> 2-Hydroxy-3-oxopropanoate + NADH + H+ (R01745, EC 1.1.1.60). Catalysed by 2-hydroxy-3-oxopropionate reductase: BLX90_11150, BLX90_13330, BLX90_14060.
D-Glycerate <=> 2-Hydroxy-3-oxopropanoate. D-Glycerate + NADP+ <=> 2-Hydroxy-3-oxopropanoate + NADPH + H+ (R01747, EC 1.1.1.60). Catalysed by 2-hydroxy-3-oxopropionate reductase: BLX90_11150, BLX90_13330, BLX90_14060.
D-Glycerate => 2-Phospho-D-glycerate. D-Glycerate + ATP <=> 2-Phospho-D-glycerate + ADP (R08572, EC 2.7.1.165). Catalysed by glycerate 2-kinase: BLX90_21085.
Acetate => Acetyl-CoA. ATP + Acetate + CoA <=> AMP + Diphosphate + Acetyl-CoA (R00235, EC 6.2.1.1). Catalysed by acetyl-CoA synthetase: BLX90_11190.
4-Hydroxy-2-oxoglutarate <=> Pyruvate + Glyoxylate (R00470, EC 4.1.3.42). Catalysed by 2-dehydro-3-deoxyphosphogluconate aldolase / (4S)-4-hydroxy-2-oxoglutarate aldolase: BLX90_14535.
N-Formylderivatives => Formate. N-Formyl-L-glutamate + H2O <=> Formate + L-Glutamate (R00525, EC 3.5.1.68). Catalysed by N-formylglutamate deformylase: BLX90_17945.
N-Formylderivatives => Formate. 10-Formyltetrahydrofolate + H2O <=> Formate + Tetrahydrofolate (R00944, EC 3.5.1.10). Catalysed by formyltetrahydrofolate deformylase: BLX90_09780, BLX90_15220.
meso-Tartaric acid <=> 2-Hydroxy-3-oxosuccinate. meso-Tartaric acid + NAD+ <=> 2-Hydroxy-3-oxosuccinate + NADH + H+ (R02545, EC 1.1.1.93). Catalysed by tartrate dehydrogenase/decarboxylase / D-malate dehydrogenase: BLX90_20095.
(R,R)-Tartaric acid <=> 2-Hydroxy-3-oxosuccinate. (R,R)-Tartaric acid + NAD+ <=> 2-Hydroxy-3-oxosuccinate + NADH + H+ (R06180, EC 1.1.1.93). Catalysed by tartrate dehydrogenase/decarboxylase / D-malate dehydrogenase: BLX90_20095.

## Modules complete in this genome
Glyoxylate cycle (M00012)
Propanoyl-CoA metabolism, propanoyl-CoA => succinyl-CoA (M00741)
Glycine cleavage system (M00621)
